A KEGG organism pathway
Organism: Dermatobacter hominis (Prokaryotes > Bacteria > Actinomycetota > Dermatobacter)
Derived from the reference map by orthology, which does not show that the pathway is active here.
Only part of this genome's gene assignments is listed here. (part 2 of 7)

[Reaction sequence 10]
3. 2-C-Methyl-D-erythritol 4-phosphate <=> 4-(Cytidine 5'-diphospho)-2-C-methyl-D-erythritol. 2-C-Methyl-D-erythritol 4-phosphate + CTP <=> 4-(Cytidine 5'-diphospho)-2-C-methyl-D-erythritol + Diphosphate (R05633, EC 2.7.7.60). Catalysed by 2-C-methyl-D-erythritol 4-phosphate cytidylyltransferase: LH044_14115.
4. 4-(Cytidine 5'-diphospho)-2-C-methyl-D-erythritol <=> 2-Phospho-4-(cytidine 5'-diphospho)-2-C-methyl-D-erythritol. 4-(Cytidine 5'-diphospho)-2-C-methyl-D-erythritol + ATP <=> 2-Phospho-4-(cytidine 5'-diphospho)-2-C-methyl-D-erythritol + ADP (R05634, EC 2.7.1.148). Catalysed by 4-diphosphocytidyl-2-C-methyl-D-erythritol kinase: LH044_09245.
5. 2-Phospho-4-(cytidine 5'-diphospho)-2-C-methyl-D-erythritol <=> 2-C-Methyl-D-erythritol 2,4-cyclodiphosphate. 2-Phospho-4-(cytidine 5'-diphospho)-2-C-methyl-D-erythritol <=> 2-C-Methyl-D-erythritol 2,4-cyclodiphosphate + CMP (R05637, EC 4.6.1.12). Catalysed by 2-C-methyl-D-erythritol 2,4-cyclodiphosphate synthase: ispF (LH044_14120).
6. 2-C-Methyl-D-erythritol 2,4-cyclodiphosphate <=> 1-Hydroxy-2-methyl-2-butenyl 4-diphosphate. 2-C-Methyl-D-erythritol 2,4-cyclodiphosphate + 2 Reduced ferredoxin <=> 1-Hydroxy-2-methyl-2-butenyl 4-diphosphate + H2O + 2 Oxidized ferredoxin (R08689, EC 1.17.7.1). Catalysed by (E)-4-hydroxy-3-methylbut-2-enyl-diphosphate synthase: ispG (LH044_04825). Alternatively: 1-Hydroxy-2-methyl-2-butenyl 4-diphosphate + H2O + Oxidized flavodoxin <=> 2-C-Methyl-D-erythritol 2,4-cyclodiphosphate + Reduced flavodoxin (R10859, EC 1.17.7.3). Catalysed by (E)-4-hydroxy-3-methylbut-2-enyl-diphosphate synthase: ispG.
7. 1-Hydroxy-2-methyl-2-butenyl 4-diphosphate <=> Isopentenyl diphosphate. 1-Hydroxy-2-methyl-2-butenyl 4-diphosphate + 2 Reduced ferredoxin + 2 H+ <=> Isopentenyl diphosphate + 2 Oxidized ferredoxin + H2O (R05884, EC 1.17.7.4). Catalysed by 4-hydroxy-3-methylbut-2-en-1-yl diphosphate reductase: ispH (LH044_01720).
8. Isopentenyl diphosphate <=> Dimethylallyl diphosphate (R01123, EC 5.3.3.2). Catalysed by isopentenyl-diphosphate Delta-isomerase: idi (LH044_16540).

[Reaction sequence 11]
1. L-Glutamyl-tRNA(Glu) <=> (S)-4-Amino-5-oxopentanoate. L-Glutamyl-tRNA(Glu) + NADPH + H+ <=> (S)-4-Amino-5-oxopentanoate + tRNA(Glu) + NADP+ (R04109, EC 1.2.1.70). Catalysed by glutamyl-tRNA reductase: LH044_11640.
2. (S)-4-Amino-5-oxopentanoate <=> 5-Aminolevulinate. 5-Aminolevulinate <=> (S)-4-Amino-5-oxopentanoate (R02272, EC 5.4.3.8). Catalysed by glutamate-1-semialdehyde 2,1-aminomutase: LH044_09055, LH044_11615, LH044_19750.
3. 5-Aminolevulinate <=> Porphobilinogen. 2 5-Aminolevulinate <=> Porphobilinogen + 2 H2O (R00036, EC 4.2.1.24). Catalysed by porphobilinogen synthase: hemB (LH044_11620).
4. Porphobilinogen <=> Hydroxymethylbilane. 4 Porphobilinogen + H2O <=> Hydroxymethylbilane + 4 Ammonia (R00084, EC 2.5.1.61). Catalysed by hydroxymethylbilane synthase: hemC (LH044_11635).
5. Hydroxymethylbilane <=> Uroporphyrinogen III. Hydroxymethylbilane <=> Uroporphyrinogen III + H2O (R03165, EC 4.2.1.75). Catalysed by uroporphyrinogen-III synthase: LH044_17650; uroporphyrinogen III methyltransferase / synthase: cobA (LH044_11630).
6. Uroporphyrinogen III <=> Coproporphyrinogen III. Uroporphyrinogen III <=> Coproporphyrinogen III + 4 CO2 (R03197, EC 4.1.1.37). Catalysed by uroporphyrinogen decarboxylase: hemE (LH044_14895).
7. Coproporphyrinogen III <=> Coproporphyrin III. Coproporphyrinogen III + 3 Oxygen <=> Coproporphyrin III + 3 Hydrogen peroxide (R04178, EC 1.3.3.15). Catalysed by protoporphyrinogen/coproporphyrinogen III oxidase: hemG (LH044_14885).
8. Coproporphyrin III <=> Fe-coproporphyrin III. Fe-coproporphyrin III + 2 H+ <=> Coproporphyrin III + Fe2+ (R11329, EC 4.99.1.9). Catalysed by protoporphyrin/coproporphyrin ferrochelatase: hemH (LH044_14890).
9. Fe-coproporphyrin III <=> Heme. Fe-coproporphyrin III + 2 Hydrogen peroxide <=> Heme + 2 CO2 + 4 H2O (R11522, EC 1.3.98.5). Catalysed by hydrogen peroxide-dependent heme synthase: LH044_14775.

[Reaction sequence 12]
1. ADP <=> dADP. dADP + Thioredoxin disulfide + H2O <=> Thioredoxin + ADP (R02017, EC 1.17.4.1). Catalysed by ribonucleoside-diphosphate reductase alpha chain: LH044_04535, LH044_21610; ribonucleoside-diphosphate reductase beta chain: LH044_21615.
2. dADP <=> dATP. ATP + dADP <=> ADP + dATP (R01137, EC 2.7.4.6). Catalysed by nucleoside-diphosphate kinase: ndk (LH044_20605).
3. New starting compound: GDP <=> dGDP. dGDP + Thioredoxin disulfide + H2O <=> GDP + Thioredoxin (R02019, EC 1.17.4.1). Catalysed by ribonucleoside-diphosphate reductase alpha chain: LH044_04535, LH044_21610; ribonucleoside-diphosphate reductase beta chain: LH044_21615.
4. dGDP <=> dGTP. ATP + dGDP <=> ADP + dGTP (R01857, EC 2.7.4.6). Catalysed by nucleoside-diphosphate kinase: ndk.
5. New starting compound: CDP <=> dCDP. dCDP + Thioredoxin disulfide + H2O <=> Thioredoxin + CDP (R02024, EC 1.17.4.1). Catalysed by ribonucleoside-diphosphate reductase alpha chain: LH044_04535, LH044_21610; ribonucleoside-diphosphate reductase beta chain: LH044_21615.
6. dCDP <=> dCTP. ATP + dCDP <=> ADP + dCTP (R02326, EC 2.7.4.6). Catalysed by nucleoside-diphosphate kinase: ndk.
7. New starting compound: UDP <=> dUDP. dUDP + Thioredoxin disulfide + H2O <=> Thioredoxin + UDP (R02018, EC 1.17.4.1). Catalysed by ribonucleoside-diphosphate reductase alpha chain: LH044_04535, LH044_21610; ribonucleoside-diphosphate reductase beta chain: LH044_21615.
8. dUDP <=> dUTP. ATP + dUDP <=> ADP + dUTP (R02331, EC 2.7.4.6). Catalysed by nucleoside-diphosphate kinase: ndk.

[Reaction sequence 13]
1. D-Fructose 6-phosphate <=> D-Glucosamine 6-phosphate. L-Glutamine + D-Fructose 6-phosphate <=> L-Glutamate + D-Glucosamine 6-phosphate (R00768, EC 2.6.1.16). Catalysed by glutamine---fructose-6-phosphate transaminase (isomerizing): LH044_10860.
2. D-Glucosamine 6-phosphate <=> alpha-D-Glucosamine 1-phosphate. alpha-D-Glucosamine 1-phosphate <=> D-Glucosamine 6-phosphate (R02060, EC 5.4.2.10). Catalysed by phosphoglucosamine mutase: glmM (LH044_10870).
3. alpha-D-Glucosamine 1-phosphate <=> N-Acetyl-alpha-D-glucosamine 1-phosphate. Acetyl-CoA + alpha-D-Glucosamine 1-phosphate <=> CoA + N-Acetyl-alpha-D-glucosamine 1-phosphate (R05332, EC 2.3.1.157). Catalysed by bifunctional UDP-N-acetylglucosamine pyrophosphorylase / glucosamine-1-phosphate N-acetyltransferase: LH044_09205.
4. N-Acetyl-alpha-D-glucosamine 1-phosphate <=> UDP-N-acetyl-alpha-D-glucosamine. UTP + N-Acetyl-alpha-D-glucosamine 1-phosphate <=> Diphosphate + UDP-N-acetyl-alpha-D-glucosamine (R00416, EC 2.7.7.23). Catalysed by bifunctional UDP-N-acetylglucosamine pyrophosphorylase / glucosamine-1-phosphate N-acetyltransferase: LH044_09205.
5. UDP-N-acetyl-alpha-D-glucosamine <=> UDP-N-acetyl-3-(1-carboxyvinyl)-D-glucosamine. Phosphoenolpyruvate + UDP-N-acetyl-alpha-D-glucosamine <=> UDP-N-acetyl-3-(1-carboxyvinyl)-D-glucosamine + Orthophosphate (R00660, EC 2.5.1.7). Catalysed by UDP-N-acetylglucosamine 1-carboxyvinyltransferase: murA (LH044_06375).
6. UDP-N-acetyl-3-(1-carboxyvinyl)-D-glucosamine <=> UDP-N-acetylmuramate. UDP-N-acetylmuramate + NAD+ <=> UDP-N-acetyl-3-(1-carboxyvinyl)-D-glucosamine + NADH + H+ (R03191, EC 1.3.1.98). Catalysed by UDP-N-acetylmuramate dehydrogenase: murB (LH044_00220). Alternatively: UDP-N-acetylmuramate + NADP+ <=> UDP-N-acetyl-3-(1-carboxyvinyl)-D-glucosamine + NADPH + H+ (R03192, EC 1.3.1.98). Catalysed by UDP-N-acetylmuramate dehydrogenase: murB.

[Reaction sequence 14]
1. Chorismate <=> Anthranilate. Chorismate + Ammonia <=> Anthranilate + Pyruvate + H2O (R00985, EC 4.1.3.27). Catalysed by anthranilate synthase component I: LH044_00515; anthranilate synthase component II: LH044_12930. Alternatively: Chorismate + L-Glutamine <=> Anthranilate + Pyruvate + L-Glutamate (R00986, EC 4.1.3.27). Catalysed by anthranilate synthase component I: LH044_00515; anthranilate synthase component II: LH044_12930.
2. Anthranilate <=> N-(5-Phospho-D-ribosyl)anthranilate. N-(5-Phospho-D-ribosyl)anthranilate + Diphosphate <=> Anthranilate + 5-Phospho-alpha-D-ribose 1-diphosphate (R01073, EC 2.4.2.18). Catalysed by anthranilate phosphoribosyltransferase: trpD (LH044_21770).
3. N-(5-Phospho-D-ribosyl)anthranilate <=> 1-(2-Carboxyphenylamino)-1-deoxy-D-ribulose 5-phosphate (R03509, EC 5.3.1.24). Catalysed by phosphoribosylanthranilate isomerase: LH044_00550.
4. 1-(2-Carboxyphenylamino)-1-deoxy-D-ribulose 5-phosphate <=> Indoleglycerol phosphate. 1-(2-Carboxyphenylamino)-1-deoxy-D-ribulose 5-phosphate <=> Indoleglycerol phosphate + CO2 + H2O (R03508, EC 4.1.1.48). Catalysed by indole-3-glycerol phosphate synthase: LH044_00545.
5. Indoleglycerol phosphate <=> L-Tryptophan. L-Serine + Indoleglycerol phosphate <=> L-Tryptophan + D-Glyceraldehyde 3-phosphate + H2O (R02722, EC 4.2.1.20). Catalysed by tryptophan synthase alpha chain: trpA (LH044_00560); tryptophan synthase beta chain: trpB (LH044_00555).

[Reaction sequence 15]
1. L-Aspartate <=> 4-Phospho-L-aspartate. Reaction R00480 (LH044_13680), as in step 1 of reaction sequence 8.
2. 4-Phospho-L-aspartate <=> L-Aspartate 4-semialdehyde. Reaction R02291 (LH044_13690), as in step 2 of reaction sequence 8.
3. L-Aspartate 4-semialdehyde <=> L-Homoserine. L-Homoserine + NAD+ <=> L-Aspartate 4-semialdehyde + NADH + H+ (R01773, EC 1.1.1.3). Catalysed by homoserine dehydrogenase: LH044_06745. Alternatively: L-Homoserine + NADP+ <=> L-Aspartate 4-semialdehyde + NADPH + H+ (R01775, EC 1.1.1.3). Catalysed by homoserine dehydrogenase: LH044_06745.
4. L-Homoserine <=> O-Phospho-L-homoserine. ATP + L-Homoserine <=> ADP + O-Phospho-L-homoserine (R01771, EC 2.7.1.39). Catalysed by homoserine kinase: LH044_06040.
5. O-Phospho-L-homoserine <=> L-Threonine. O-Phospho-L-homoserine + H2O <=> L-Threonine + Orthophosphate (R01466, EC 4.2.3.1). Catalysed by threonine synthase: thrC (LH044_06740).

[Reaction sequence 16 (genes listed for only part of it)]
1. Geranylgeranyl diphosphate <=> Prephytoene diphosphate. 2 Geranylgeranyl diphosphate <=> Diphosphate + Prephytoene diphosphate (R02065, EC 2.5.1.32). Catalysed by 15-cis-phytoene synthase: LH044_16560.
2. Prephytoene diphosphate <=> 15-cis-Phytoene. Prephytoene diphosphate <=> Diphosphate + 15-cis-Phytoene (R04218, EC 2.5.1.32). Catalysed by 15-cis-phytoene synthase: LH044_16560.
3. 15-cis-Phytoene <=> 15,9'-dicis-Phytofluene. Reaction R09653.
4. 15,9'-dicis-Phytofluene <=> 9,15,9'-tricis-zeta-Carotene. Reaction R09654.
5. 9,15,9'-tricis-zeta-Carotene <=> 9,9'-dicis-zeta-Carotene. Reaction R09655.
6. 9,9'-dicis-zeta-Carotene <=> 7,9,9'-tricis-Neurosporene. Reaction R09656.
7. 7,9,9'-tricis-Neurosporene <=> 7,9,7',9'-tetracis-Lycopene. Reaction R09658.
8. 7,9,7',9'-tetracis-Lycopene <=> Lycopene. Reaction R07512.
9. From the product of step 2: 15-cis-Phytoene <=> all-trans-Phytofluene. 15-cis-Phytoene + Acceptor <=> all-trans-Phytofluene + Reduced acceptor (R09692, EC 1.3.99.28, 1.3.99.29, 1.3.99.31). Catalysed by phytoene desaturase: crtI (LH044_16565).
10. all-trans-Phytofluene <=> all-trans-zeta-Carotene. all-trans-Phytofluene + Acceptor <=> all-trans-zeta-Carotene + Reduced acceptor (R04787, EC 1.3.99.28, 1.3.99.29, 1.3.99.31). Catalysed by phytoene desaturase: crtI.
11. all-trans-zeta-Carotene <=> all-trans-Neurosporene. all-trans-zeta-Carotene + Reduced acceptor + Oxygen <=> all-trans-Neurosporene + 2 H2O + Acceptor (R04798, EC 1.3.99.26, 1.3.99.28, 1.3.99.31). Catalysed by phytoene desaturase: crtI.
12. all-trans-Neurosporene <=> Lycopene. all-trans-Neurosporene + Reduced acceptor + Oxygen <=> Lycopene + Acceptor + 2 H2O (R04800, EC 1.3.99.26, 1.3.99.31). Catalysed by phytoene desaturase: crtI.

[Reaction sequence 17]
1. L-Glutamate <=> N-Acetyl-L-glutamate. Acetyl-CoA + L-Glutamate <=> CoA + N-Acetyl-L-glutamate (R00259, EC 2.3.1.1). Catalysed by glutamate N-acetyltransferase / amino-acid N-acetyltransferase: argJ (LH044_18940).
2. N-Acetyl-L-glutamate <=> N-Acetyl-L-glutamate 5-phosphate. ATP + N-Acetyl-L-glutamate <=> ADP + N-Acetyl-L-glutamate 5-phosphate (R02649, EC 2.7.2.8). Catalysed by acetylglutamate kinase: argB (LH044_01505).
3. N-Acetyl-L-glutamate 5-phosphate <=> N-Acetyl-L-glutamate 5-semialdehyde. N-Acetyl-L-glutamate 5-semialdehyde + Orthophosphate + NADP+ <=> N-Acetyl-L-glutamate 5-phosphate + NADPH + H+ (R03443, EC 1.2.1.38). Catalysed by N-acetyl-gamma-glutamyl-phosphate reductase: argC (LH044_01500).
4. N-Acetyl-L-glutamate 5-semialdehyde <=> N-Acetylornithine. N-Acetylornithine + 2-Oxoglutarate <=> N-Acetyl-L-glutamate 5-semialdehyde + L-Glutamate (R02283, EC 2.6.1.11). Catalysed by acetylornithine/N-succinyldiaminopimelate aminotransferase: LH044_01510.
5. N-Acetylornithine <=> L-Ornithine. N-Acetylornithine + L-Glutamate <=> L-Ornithine + N-Acetyl-L-glutamate (R02282, EC 2.3.1.35). Catalysed by glutamate N-acetyltransferase / amino-acid N-acetyltransferase: argJ.

[Reaction sequence 18]
1. IMP <=> Xanthosine 5'-phosphate. IMP + NAD+ + H2O <=> Xanthosine 5'-phosphate + NADH + H+ (R01130, EC 1.1.1.205). Catalysed by IMP dehydrogenase: LH044_10735, guaB (LH044_10760).
2. Xanthosine 5'-phosphate <=> GMP. ATP + Xanthosine 5'-phosphate + Ammonia <=> AMP + Diphosphate + GMP (R01230, EC 6.3.5.2). Catalysed by GMP synthase (glutamine-hydrolysing): guaA (LH044_10730). Alternatively: ATP + Xanthosine 5'-phosphate + L-Glutamine + H2O <=> AMP + Diphosphate + GMP + L-Glutamate (R01231, EC 6.3.5.2). Catalysed by GMP synthase (glutamine-hydrolysing): guaA.
3. GMP <=> GDP. ATP + GMP <=> ADP + GDP (R00332, EC 2.7.4.8). Catalysed by guanylate kinase: LH044_01365.
4. GDP <=> GTP. ATP + GDP <=> ADP + GTP (R00330, EC 2.7.4.6). Catalysed by nucleoside-diphosphate kinase: ndk.

[Reaction sequence 19]
1. UMP <=> UDP. ATP + UMP <=> ADP + UDP (R00158, EC 2.7.4.22). Catalysed by uridylate kinase: pyrH (LH044_04850).
2. UDP <=> UTP. ATP + UDP <=> ADP + UTP (R00156, EC 2.7.4.6). Catalysed by nucleoside-diphosphate kinase: ndk.
3. UTP <=> CTP. ATP + UTP + Ammonia <=> ADP + Orthophosphate + CTP (R00571, EC 6.3.4.2). Catalysed by CTP synthase: LH044_01650. Alternatively: ATP + UTP + L-Glutamine + H2O <=> ADP + Orthophosphate + CTP + L-Glutamate (R00573, EC 6.3.4.2). Catalysed by CTP synthase: LH044_01650.
4. CTP <=> CDP. ATP + CDP <=> ADP + CTP (R00570, EC 2.7.4.6). Catalysed by nucleoside-diphosphate kinase: ndk.

[Reaction sequence 20]
1. L-Aspartate <=> Iminoaspartate. L-Aspartate + Oxygen <=> Iminoaspartate + Hydrogen peroxide (R00481, EC 1.4.3.16). Catalysed by L-aspartate oxidase: LH044_14035.
2. Iminoaspartate <=> Quinolinate. Quinolinate + 2 H2O + Orthophosphate <=> Iminoaspartate + Glycerone phosphate (R04292, EC 2.5.1.72). Catalysed by quinolinate synthase: nadA (LH044_04250).
3. Quinolinate <=> Nicotinate D-ribonucleotide. Nicotinate D-ribonucleotide + Diphosphate + CO2 <=> Quinolinate + 5-Phospho-alpha-D-ribose 1-diphosphate (R03348, EC 2.4.2.19). Catalysed by nicotinate-nucleotide pyrophosphorylase (carboxylating): nadC (LH044_14040).
4. Nicotinate D-ribonucleotide <=> Deamino-NAD+. ATP + Nicotinate D-ribonucleotide <=> Diphosphate + Deamino-NAD+ (R03005, EC 2.7.7.18). Catalysed by nicotinate-nucleotide adenylyltransferase: LH044_06085, nadD (LH044_20815).
5. Deamino-NAD+ <=> NAD+. ATP + Deamino-NAD+ + L-Glutamine + H2O <=> AMP + Diphosphate + NAD+ + L-Glutamate (R00257, EC 6.3.5.1). Catalysed by NAD+ synthase (glutamine-hydrolysing): LH044_08005, LH044_13830.

[Reaction sequence 21]
1. L-Valine <=> 3-Methyl-2-oxobutanoic acid. Reaction R01214 (LH044_05910, LH044_19940), as in step 5 of reaction sequence 4.
2. 3-Methyl-2-oxobutanoic acid <=> 2-Dehydropantoate. 5,10-Methylenetetrahydrofolate + 3-Methyl-2-oxobutanoic acid + H2O <=> Tetrahydrofolate + 2-Dehydropantoate (R01226, EC 2.1.2.11). Catalysed by 3-methyl-2-oxobutanoate hydroxymethyltransferase: panB (LH044_13585).
3. 2-Dehydropantoate <=> (R)-Pantoate. (R)-Pantoate + NADP+ <=> 2-Dehydropantoate + NADPH + H+ (R02472, EC 1.1.1.169). Catalysed by 2-dehydropantoate 2-reductase: LH044_04005, LH044_05825.
4. New starting compound: L-Aspartate <=> beta-Alanine. L-Aspartate <=> beta-Alanine + CO2 (R00489, EC 4.1.1.11, 4.1.1.15). Catalysed by aspartate 1-decarboxylase: LH044_15960; glutamate decarboxylase: LH044_05445.
5. (R)-Pantoate + beta-Alanine <=> Pantothenate. ATP + (R)-Pantoate + beta-Alanine <=> AMP + Diphosphate + Pantothenate (R02473, EC 6.3.2.1). Catalysed by pantoate--beta-alanine ligase: panC (LH044_14030).

[Reaction sequence 22]
1. Pantothenate <=> D-4'-Phosphopantothenate. ATP + Pantothenate <=> ADP + D-4'-Phosphopantothenate (R03018, EC 2.7.1.33). Catalysed by type I pantothenate kinase: LH044_02230; type III pantothenate kinase: LH044_14045.
2. D-4'-Phosphopantothenate <=> (R)-4'-Phosphopantothenoyl-L-cysteine. CTP + D-4'-Phosphopantothenate + L-Cysteine <=> CMP + Diphosphate + (R)-4'-Phosphopantothenoyl-L-cysteine (R04231, EC 6.3.2.5). Catalysed by phosphopantothenoylcysteine decarboxylase / phosphopantothenate---cysteine ligase: coaBC (LH044_01375).
3. (R)-4'-Phosphopantothenoyl-L-cysteine <=> Pantetheine 4'-phosphate. (R)-4'-Phosphopantothenoyl-L-cysteine <=> Pantetheine 4'-phosphate + CO2 (R03269, EC 4.1.1.36). Catalysed by phosphopantothenoylcysteine decarboxylase / phosphopantothenate---cysteine ligase: coaBC.
4. Pantetheine 4'-phosphate <=> Dephospho-CoA. ATP + Pantetheine 4'-phosphate <=> Diphosphate + Dephospho-CoA (R03035, EC 2.7.7.3). Catalysed by pantetheine-phosphate adenylyltransferase: coaD (LH044_05020).
5. Dephospho-CoA <=> CoA. ATP + Dephospho-CoA <=> ADP + CoA (R00130, EC 2.7.1.24). Catalysed by dephospho-CoA kinase: coaE (LH044_04275).

[Reaction sequence 23]
1. L-Glutamate <=> 4-Aminobutanoate. L-Glutamate <=> 4-Aminobutanoate + CO2 (R00261, EC 4.1.1.15). Catalysed by glutamate decarboxylase: LH044_05445.
2. 4-Aminobutanoate <=> Succinate semialdehyde. 4-Aminobutanoate + 2-Oxoglutarate <=> Succinate semialdehyde + L-Glutamate (R01648, EC 2.6.1.19). Catalysed by 4-aminobutyrate aminotransferase: LH044_13165.
3. Succinate semialdehyde <=> Succinate. Succinate semialdehyde + NAD+ + H2O <=> Succinate + NADH + H+ (R00713, EC 1.2.1.16). Catalysed by succinate-semialdehyde dehydrogenase / glutarate-semialdehyde dehydrogenase: LH044_15770. Alternatively: Succinate semialdehyde + NADP+ + H2O <=> Succinate + NADPH + H+ (R00714, EC 1.2.1.16, 1.2.1.79). Catalysed by succinate-semialdehyde dehydrogenase / glutarate-semialdehyde dehydrogenase: LH044_15770.

[Reaction sequence 24]
1. IMP <=> N6-(1,2-Dicarboxyethyl)-AMP. GTP + IMP + L-Aspartate <=> GDP + Orthophosphate + N6-(1,2-Dicarboxyethyl)-AMP (R01135, EC 6.3.4.4). Catalysed by adenylosuccinate synthase: LH044_12210.
2. N6-(1,2-Dicarboxyethyl)-AMP <=> AMP. N6-(1,2-Dicarboxyethyl)-AMP <=> Fumarate + AMP (R01083, EC 4.3.2.2). Catalysed by adenylosuccinate lyase: purB.
3. AMP <=> ADP. ATP + AMP <=> 2 ADP (R00127, EC 2.7.4.3). Catalysed by adenylate kinase: LH044_10925.
4. ADP <=> ATP. ATP + NDP <=> ADP + Nucleoside triphosphate (R00331, EC 2.7.4.6). Catalysed by nucleoside-diphosphate kinase: ndk.

[Reaction sequence 25]
1. Glycine + Lipoylprotein <=> [Protein]-S8-aminomethyldihydrolipoyllysine + CO2 (R03425, EC 1.4.4.2). Catalysed by glycine cleavage system P protein (glycine dehydrogenase): gcvP (LH044_02125).
2. [Protein]-S8-aminomethyldihydrolipoyllysine + Tetrahydrofolate <=> Dihydrolipoylprotein + 5,10-Methylenetetrahydrofolate + Ammonia (R04125, EC 2.1.2.10). Catalysed by glycine cleavage system T protein (aminomethyltransferase): gcvT (LH044_02120).
3. Dihydrolipoylprotein <=> Lipoylprotein. Dihydrolipoylprotein + NAD+ <=> Lipoylprotein + NADH + H+ (R03815, EC 1.8.1.4). Catalysed by dihydrolipoyl dehydrogenase: lpdA.
4. From the substrate of step 2: Glycine + Tetrahydrofolate <=> Ammonia + 5,10-Methylenetetrahydrofolate. Glycine + Tetrahydrofolate + NAD+ <=> 5,10-Methylenetetrahydrofolate + Ammonia + CO2 + NADH + H+ (R01221, EC 1.4.1.27). Catalysed by glycine cleavage system P protein (glycine dehydrogenase): gcvP; dihydrolipoyl dehydrogenase: lpdA; glycine cleavage system T protein (aminomethyltransferase): gcvT; glycine cleavage system H protein: gcvH (LH044_02095).

[Reaction sequence 26]
1. D-Galactose <=> alpha-D-Galactose (R10619, EC 5.1.3.3). Catalysed by aldose 1-epimerase: LH044_17000.
2. alpha-D-Galactose <=> alpha-D-Galactose 1-phosphate. ATP + alpha-D-Galactose <=> ADP + alpha-D-Galactose 1-phosphate (R01092, EC 2.7.1.6). Catalysed by galactokinase: galK (LH044_05120).
3. alpha-D-Galactose 1-phosphate + UDP-glucose <=> UDP-alpha-D-galactose + D-Glucose 1-phosphate. UDP-glucose + alpha-D-Galactose 1-phosphate <=> D-Glucose 1-phosphate + UDP-alpha-D-galactose (R00955, EC 2.7.7.12). Catalysed by UDPglucose--hexose-1-phosphate uridylyltransferase: LH044_05115.
4. UDP-alpha-D-galactose <=> UDP-glucose. UDP-glucose <=> UDP-alpha-D-galactose (R00291, EC 5.1.3.2). Catalysed by UDP-glucose 4-epimerase: LH044_09090, LH044_11325, LH044_19985, LH044_20970.

[Reaction sequence 27]
1. 3-Methyl-2-oxobutanoic acid + Acetyl-CoA <=> alpha-Isopropylmalate. alpha-Isopropylmalate + CoA <=> Acetyl-CoA + 3-Methyl-2-oxobutanoic acid + H2O (R01213, EC 2.3.3.13). Catalysed by 2-isopropylmalate synthase: cimA (LH044_05905), leuA (LH044_18980).
2. alpha-Isopropylmalate => (2R,3S)-3-Isopropylmalate. alpha-Isopropylmalate <=> 2-Isopropylmaleate + H2O (R03968, EC 4.2.1.33). Catalysed by 3-isopropylmalate/(R)-2-methylmalate dehydratase large subunit: leuC (LH044_05945); 3-isopropylmalate/(R)-2-methylmalate dehydratase small subunit: leuD (LH044_05950). Then: (2R,3S)-3-Isopropylmalate <=> 2-Isopropylmaleate + H2O (R04001, EC 4.2.1.33). Catalysed by 3-isopropylmalate/(R)-2-methylmalate dehydratase large subunit: leuC; 3-isopropylmalate/(R)-2-methylmalate dehydratase small subunit: leuD.
3. (2R,3S)-3-Isopropylmalate <=> 4-Methyl-2-oxopentanoate. (2R,3S)-3-Isopropylmalate + NAD+ <=> (2S)-2-Isopropyl-3-oxosuccinate + NADH + H+ (R04426, EC 1.1.1.85). Catalysed by 3-isopropylmalate dehydrogenase: LH044_05915. Then: 4-Methyl-2-oxopentanoate + CO2 <=> (2S)-2-Isopropyl-3-oxosuccinate (R01652). Non-enzymatic.

[Reaction sequence 28]
1. D-Glucose 1-phosphate <=> dTDP-glucose. dTTP + D-Glucose 1-phosphate <=> Diphosphate + dTDP-glucose (R02328, EC 2.7.7.24). Catalysed by glucose-1-phosphate thymidylyltransferase: LH044_19855.
2. dTDP-glucose <=> dTDP-4-oxo-6-deoxy-D-glucose. dTDP-glucose <=> dTDP-4-oxo-6-deoxy-D-glucose + H2O (R06513, EC 4.2.1.46). Catalysed by dTDP-glucose 4,6-dehydratase: rfbB (LH044_19865).
3. dTDP-4-oxo-6-deoxy-D-glucose <=> dTDP-4-dehydro-beta-L-rhamnose (R06514, EC 5.1.3.13). Catalysed by dTDP-4-dehydrorhamnose 3,5-epimerase: LH044_19860.
4. dTDP-4-dehydro-beta-L-rhamnose <=> dTDP-L-rhamnose. dTDP-L-rhamnose + NADP+ <=> dTDP-4-dehydro-beta-L-rhamnose + NADPH + H+ (R02777, EC 1.1.1.133). Catalysed by dTDP-4-dehydrorhamnose reductase: LH044_05275, rfbD (LH044_19870).

[Reaction sequence 29]
1. 3-Phospho-D-glycerate <=> 3-Phosphonooxypyruvate. 3-Phospho-D-glycerate + NAD+ <=> 3-Phosphonooxypyruvate + NADH + H+ (R01513, EC 1.1.1.95). Catalysed by D-3-phosphoglycerate dehydrogenase / 2-oxoglutarate reductase: serA (LH044_05960), LH044_17195.
2. 3-Phosphonooxypyruvate <=> O-Phospho-L-serine. O-Phospho-L-serine + 2-Oxoglutarate <=> 3-Phosphonooxypyruvate + L-Glutamate (R04173, EC 2.6.1.52). Catalysed by phosphoserine aminotransferase: serC (LH044_05980).
3. O-Phospho-L-serine <=> L-Serine. O-Phospho-L-serine + H2O <=> L-Serine + Orthophosphate (R00582, EC 3.1.3.3). Catalysed by phosphoserine phosphatase: serB (LH044_04730).

[Reaction sequence 30]
1. Dimethylallyl diphosphate + Isopentenyl diphosphate <=> Geranyl diphosphate. Dimethylallyl diphosphate + Isopentenyl diphosphate <=> Diphosphate + Geranyl diphosphate (R01658, EC 2.5.1.1). Catalysed by geranylgeranyl diphosphate synthase, type I: LH044_16570.
2. Geranyl diphosphate + Isopentenyl diphosphate <=> trans,trans-Farnesyl diphosphate. Geranyl diphosphate + Isopentenyl diphosphate <=> Diphosphate + trans,trans-Farnesyl diphosphate (R02003, EC 2.5.1.10). Catalysed by geranylgeranyl diphosphate synthase, type I: LH044_16570.
3. trans,trans-Farnesyl diphosphate + Isopentenyl diphosphate <=> Geranylgeranyl diphosphate. trans,trans-Farnesyl diphosphate + Isopentenyl diphosphate <=> Diphosphate + Geranylgeranyl diphosphate (R02061, EC 2.5.1.29). Catalysed by geranylgeranyl diphosphate synthase, type I: LH044_16570.

[Reaction sequence 31]
1. L-Glutamate <=> L-Glutamyl 5-phosphate. ATP + L-Glutamate <=> ADP + L-Glutamyl 5-phosphate (R00239, EC 2.7.2.11). Catalysed by glutamate 5-kinase: proB (LH044_20680).
2. L-Glutamyl 5-phosphate <=> L-Glutamate 5-semialdehyde. L-Glutamate 5-semialdehyde + Orthophosphate + NADP+ <=> L-Glutamyl 5-phosphate + NADPH + H+ (R03313, EC 1.2.1.41). Catalysed by glutamate-5-semialdehyde dehydrogenase: LH044_20730.
3. L-Glutamate 5-semialdehyde <=> (S)-1-Pyrroline-5-carboxylate. L-Glutamate 5-semialdehyde <=> (S)-1-Pyrroline-5-carboxylate + H2O (R03314). Non-enzymatic.
4. (S)-1-Pyrroline-5-carboxylate <=> L-Proline. L-Proline + NADP+ <=> (S)-1-Pyrroline-5-carboxylate + NADPH + H+ (R01251, EC 1.5.1.2). Catalysed by pyrroline-5-carboxylate reductase: proC (LH044_11665).

[Reaction sequence 32]
1. Pyruvate + Thiamin diphosphate => 2-(alpha-Hydroxyethyl)thiamine diphosphate. Pyruvate + Thiamin diphosphate <=> 2-(alpha-Hydroxyethyl)thiamine diphosphate + CO2 (R00014, EC 1.2.4.1, 2.2.1.6). Catalysed by pyruvate dehydrogenase E1 component: aceE (LH044_19565); acetolactate synthase I/II/III large subunit: LH044_02985, LH044_06065; acetolactate synthase I/III small subunit: ilvN.
2. 2-(alpha-Hydroxyethyl)thiamine diphosphate + Enzyme N6-(lipoyl)lysine <=> [Dihydrolipoyllysine-residue acetyltransferase] S-acetyldihydrolipoyllysine + Thiamin diphosphate (R03270, EC 1.2.4.1). Catalysed by pyruvate dehydrogenase E1 component: aceE.
3. [Dihydrolipoyllysine-residue acetyltransferase] S-acetyldihydrolipoyllysine => Acetyl-CoA + Enzyme N6-(dihydrolipoyl)lysine. Acetyl-CoA + Enzyme N6-(dihydrolipoyl)lysine <=> CoA + [Dihydrolipoyllysine-residue acetyltransferase] S-acetyldihydrolipoyllysine (R02569, EC 2.3.1.12). Catalysed by pyruvate dehydrogenase E2 component (dihydrolipoyllysine-residue acetyltransferase): sucB (LH044_19695).
  Alternative to steps 1-3: Pyruvate <=> Acetyl-CoA. Pyruvate + CoA + NAD+ <=> Acetyl-CoA + CO2 + NADH + H+ (R00209, EC 1.2.1.104). Catalysed by pyruvate dehydrogenase E1 component: aceE; dihydrolipoyl dehydrogenase: lpdA; pyruvate dehydrogenase E2 component (dihydrolipoyllysine-residue acetyltransferase): sucB. Alternatively: 2 Reduced ferredoxin + Acetyl-CoA + CO2 + 2 H+ <=> 2 Oxidized ferredoxin + Pyruvate + CoA (R01196, EC 1.2.7.11). Catalysed by 2-oxoglutarate/2-oxoacid ferredoxin oxidoreductase subunit alpha: LH044_15820; 2-oxoglutarate/2-oxoacid ferredoxin oxidoreductase subunit beta: LH044_15825.
4. Enzyme N6-(dihydrolipoyl)lysine <=> Enzyme N6-(lipoyl)lysine. Reaction R07618 (lpdA), as in step 6 of reaction sequence 2.

[Reaction sequence 33]
1. Carbamoyl phosphate + L-Ornithine <=> L-Citrulline. Carbamoyl phosphate + L-Ornithine <=> Orthophosphate + L-Citrulline (R01398, EC 2.1.3.3). Catalysed by ornithine carbamoyltransferase: argF (LH044_01515).
2. L-Citrulline + L-Aspartate <=> N-(L-Arginino)succinate. ATP + L-Citrulline + L-Aspartate <=> AMP + Diphosphate + N-(L-Arginino)succinate (R01954, EC 6.3.4.5). Catalysed by argininosuccinate synthase: LH044_01525.
3. N-(L-Arginino)succinate <=> L-Arginine + Fumarate. N-(L-Arginino)succinate <=> Fumarate + L-Arginine (R01086, EC 4.3.2.1). Catalysed by argininosuccinate lyase: argH (LH044_01530).

[Reaction sequence 34]
1. D-Fructose 6-phosphate <=> D-Mannose 6-phosphate. D-Mannose 6-phosphate <=> D-Fructose 6-phosphate (R00772, EC 5.3.1.8). Catalysed by glucose/mannose-6-phosphate isomerase: LH044_20095.
2. D-Mannose 6-phosphate <=> D-Mannose 1-phosphate (R01818, EC 5.4.2.8). Catalysed by phosphomannomutase: LH044_09275, LH044_20085; mannose-1-phosphate guanylyltransferase / phosphomannomutase: LH044_02090.
3. D-Mannose 1-phosphate <=> GDP-mannose. GTP + D-Mannose 1-phosphate <=> Diphosphate + GDP-mannose (R00885, EC 2.7.7.13). Catalysed by mannose-1-phosphate guanylyltransferase: LH044_00425, LH044_19980; mannose-1-phosphate guanylyltransferase / phosphomannomutase: LH044_02090.

[Reaction sequence 35]
1. GDP-mannose <=> GDP-4-dehydro-6-deoxy-D-mannose. GDP-mannose <=> GDP-4-dehydro-6-deoxy-D-mannose + H2O (R00888, EC 4.2.1.47). Catalysed by GDPmannose 4,6-dehydratase: gmd (LH044_20010).
2. GDP-4-dehydro-6-deoxy-D-mannose <=> GDP-6-deoxy-D-mannose. GDP-6-deoxy-D-mannose + NAD+ <=> GDP-4-dehydro-6-deoxy-D-mannose + NADH + H+ (R03397, EC 1.1.1.281). Catalysed by GDP-4-dehydro-6-deoxy-D-mannose reductase: LH044_20025. Alternatively: GDP-6-deoxy-D-mannose + NADP+ <=> GDP-4-dehydro-6-deoxy-D-mannose + NADPH + H+ (R03399, EC 1.1.1.281). Catalysed by GDP-4-dehydro-6-deoxy-D-mannose reductase: LH044_20025.

[Reaction sequence 36 (genes listed for only part of it)]
1. Palmitoyl-CoA <=> trans-Hexadec-2-enoyl-CoA. Palmitoyl-CoA + FAD <=> trans-Hexadec-2-enoyl-CoA + FADH2 (R01279, EC 1.3.8.7, 1.3.8.8). Catalysed by acyl-CoA dehydrogenase: LH044_05495, LH044_13890, LH044_18615; long-chain-acyl-CoA dehydrogenase: LH044_01165.
2. trans-Hexadec-2-enoyl-CoA <=> (S)-3-Hydroxyhexadecanoyl-CoA. (S)-3-Hydroxyhexadecanoyl-CoA <=> trans-Hexadec-2-enoyl-CoA + H2O (R04738, EC 4.2.1.17). Catalysed by enoyl-CoA hydratase: LH044_04725, LH044_06350, LH044_09100.
3. (S)-3-Hydroxyhexadecanoyl-CoA <=> 3-Oxopalmitoyl-CoA. Reaction R04737.
4. 3-Oxopalmitoyl-CoA <=> Tetradecanoyl-CoA + Acetyl-CoA. Tetradecanoyl-CoA + Acetyl-CoA <=> CoA + 3-Oxopalmitoyl-CoA (R03991, EC 2.3.1.16). Catalysed by acetyl-CoA acyltransferase: LH044_05455, LH044_15900, LH044_08445, LH044_12915, LH044_17595.

The pathway described above: Metabolic pathways - Dermatobacter hominis
KEGG pathway dhi01100
